Glyoxylate and dicarboxylate metabolism in Yersinia pseudotuberculosis serotype I (strain IP32953)
Subsystem of Path2Models BMID000000141661, a genome-scale metabolic model of Yersinia pseudotuberculosis serotype I (strain IP32953). It holds 24 reactions and 27 genes.
The model assigns no subsystems; reactions are grouped by the KEGG pathway of their KEGG reaction, so a group may be only a fragment of its pathway. Arrows are two-way because the pipeline did not curate directions.

reaction | equation | compartment | EC | gene rule | PMID
isocitrate hydro-lyase (cis-aconitate-forming) | H2O + cis-aconitate(3-) <=> isocitrate(3-) | intracellular | 4.2.1.3 | YPTB0716 or YPTB2143 | -
isocitrate glyoxylate-lyase (succinate-forming) | isocitrate(3-) <=> succinate(2-) + glyoxylate | intracellular | 4.1.3.1 | YPTB3656 | -
acetyl-CoA:glyoxylate C-acetyltransferase (thioester-hydrolysing, carboxymethyl-forming) | H2O + acetyl-CoA(4-) + glyoxylate <=> H(+) + CoA + (S)-malate | intracellular | 2.3.3.9, 4.1.3.2 | YPTB3657 | -
(S)-malate:NAD+ oxidoreductase | H(+) + NADH(2-) + oxaloacetate <=> NAD(+) + (S)-malate | intracellular | 1.1.1.299, 1.1.1.37, 1.1.1.38 | YPTB0460 | -
D-Glycerate:NAD+ 2-oxidoreductase | H(+) + NADH(2-) + 3-hydroxypyruvate <=> D-glycerate + NAD(+) | intracellular | 1.1.1.26, 1.1.1.29, 1.1.1.79, 1.1.1.81 | YPTB2568 | -
ATP:(R)-glycerate 3-phosphotransferase | H(+) + 3-phospho-D-glycerate + ADP <=> D-glycerate + ATP | intracellular | 2.7.1.31 | YPTB3821 | -
D-Glycerate:NADP+ 2-oxidoreductase | H(+) + 3-hydroxypyruvate + NADPH <=> D-glycerate + NADP(+) | intracellular | 1.1.1.79, 1.1.1.81, 1.1.1.92 | YPTB2568 | -
(R)-Glycerate:NAD+ oxidoreductase | H(+) + NADH(2-) + 2-hydroxy-3-oxopropanoate <=> D-glycerate + NAD(+) | intracellular | 1.1.1.-, 1.1.1.60 | YPTB3582 | -
(R)-Glycerate:NADP+ oxidoreductase | H(+) + 2-hydroxy-3-oxopropanoate + NADPH <=> D-glycerate + NADP(+) | intracellular | 1.1.1.60 | YPTB3582 | -
Formate:NAD+ oxidoreductase | formate + NAD(+) <=> NADH(2-) + CO(2) | intracellular | 1.2.1.2 | YPTB0398 or YPTB3927 or YPTB3928 or YPTB3929 | -
glycine synthase | glycine + (6S)-5,6,7,8-tetrahydrofolate + NAD(+) <=> NADH(2-) + CO(2) + NH4(+) + (6R)-5,10-methylenetetrahydrofolate | intracellular | 1.4.4.2, 1.8.1.4, 2.1.2.10 | YPTB3181 or YPTB3182 | -
5,10-Methylenetetrahydrofolate:glycine hydroxymethyltransferase | (6R)-5,10-methylenetetrahydrofolate + H2O + glycine <=> L-serine + (6S)-5,6,7,8-tetrahydrofolate | intracellular | 2.1.2.1 | YPTB2869 or YPTB3182 | -
L-Serine:glyoxylate aminotransferase | L-serine + glyoxylate <=> glycine + 3-hydroxypyruvate | intracellular | 2.6.1.45 | YPTB2869 | -
hydroxypyruvate aldose-ketose-isomerase | 3-hydroxypyruvate <=> 2-hydroxy-3-oxopropanoate | intracellular | 5.3.1.22 | YPTB1273 | -
10-Formyltetrahydrofolate amidohydrolase | H2O + 10-formyltetrahydrofolate(2-) <=> H(+) + formate + (6S)-5,6,7,8-tetrahydrofolate | intracellular | 3.5.1.10 | YPTB2097 | -
meso-tartrate:NAD+ oxidoreductase | H(+) + NADH(2-) + 2-hydroxy-3-oxosuccinate(2-) <=> (2R,3S)-tartrate + NAD(+) | intracellular | 1.1.1.93, 1.3.1.7 | YPTB2532 | -
R06180 | H(+) + NADH(2-) + 2-hydroxy-3-oxosuccinate(2-) <=> NAD(+) + L-tartrate | intracellular | 1.1.1.93 | YPTB2532 | -
L-Glutamate:ammonia ligase (ADP-forming) | H(+) + L-glutamine zwitterion + ADP + phosphate <=> NH4(+) + ATP + L-glutamate | intracellular | 6.3.1.2 | YPTB0024 or YPTB1937 or YPTB3221 | -
4-hydroxy-2-oxoglutarate glyoxylate-lyase (pyruvate-forming) | pyruvate + glyoxylate <=> 4-hydroxy-2-oxoglutarate(2-) | intracellular | 4.1.1.3, 4.1.2.14, 4.1.3.16 | YPTB2050 | -
citrate hydro-lyase (cis-aconitate-forming) | H2O + cis-aconitate(3-) <=> citrate | intracellular | 4.2.1.3, 4.2.1.4 | YPTB0716 or YPTB2143 | -
acetyl-CoA:oxaloacetate C-acetyltransferase (thioester-hydrolysing) | H2O + acetyl-CoA(4-) + oxaloacetate <=> H(+) + CoA + citrate | intracellular | 2.3.3.1, 2.3.3.3, 4.1.3.7 | YPTB1142 or YPTB1926 | -
2-Phosphoglycolate phosphohydrolase | H2O + 2-phosphonatoglycolate(3-) <=> glycolate + phosphate | intracellular | 3.1.3.18 | YPTB3745 | -
D-Ribulose 1,5-bisphosphate oxygenase | 2 H(+) + 3-phospho-D-glycerate + 2-phosphonatoglycolate(3-) <=> D-ribulose 1,5-bisphosphate(4-) + dioxygen | intracellular | 4.1.1.-, 4.1.1.39 | YPTB0249 | -
hydrogen-peroxide:hydrogen-peroxide oxidoreductase | 2 H2O + dioxygen <=> 2 hydrogen peroxide | intracellular | 1.11.1.21, 1.11.1.6 | YPTB1246 | -